TRUNC_100 (petemeng/metagenomics-best-practices): L-leucine degradation IV (Stickland reaction)
Organism: an organism or community that the file does not name
3 reactions and 1 gene.

- 2-Oxoglutarate + L-Leucine ⇌ L-Glutamate + 4MOP in the cytosol. L-Leucine:2-oxoglutarate aminotransferase (EC 2.6.1.42), encoded by TRUNC_100__k141_29874_33.
- 2-Oxoglutarate + L-Valine ⇌ L-Glutamate + 3-Methyl-2-oxobutanoate in the cytosol. L-Valine:2-oxoglutarate aminotransferase (EC 2.6.1.42), encoded by TRUNC_100__k141_29874_33.
- 2-Oxoglutarate + L-Isoleucine ⇌ L-Glutamate + 3MOP in the cytosol. L-Isoleucine:2-oxoglutarate aminotransferase (EC 2.6.1.42), encoded by TRUNC_100__k141_29874_33.